Glycolysis / Gluconeogenesis in an organism or community that the file does not name
Subsystem of E. coli iJR904 (bioasp/meneco-pp), a genome-scale metabolic model of an organism or community that the file does not name. It holds 14 reactions.
The model file names no subsystems; reactions are grouped by the subsystem or pathway that their identifiers have in BiGG, VMH, KEGG or MetaCyc, so a group may be only a fragment of its pathway.

1. Enolase (ENO), EC 4.2.1.11
   D-Glycerate 2-phosphate <=> Phosphoenolpyruvate + H2O  (cytosol)

2. Pyruvate kinase (PYK), EC 2.7.1.40
   ADP C10H12N5O10P2 + H+ + Phosphoenolpyruvate => Pyruvate + ATP C10H12N5O13P3  (cytosol)

3. Pyruvate dehydrogenase (PDH), EC 1.2.1, 1.2.1.51, 1.2.4.1
   CoA + NAD+ + Pyruvate => CO2 + Acetyl-CoA + NADH  (cytosol)

4. Glucose-1-phosphatase (G1PP), EC 3.1.3.10
   D-Glucose 1-phosphate + H2O => Phosphate + glc-D  (cytosol)

5. Hexokinase (D-glucose:ATP) (HEX1), EC 2.7.1.1, 2.7.1.2
   ATP C10H12N5O13P3 + glc-D => ADP C10H12N5O10P2 + H+ + D-Glucose 6-phosphate  (cytosol)

6. Glucose-1-phosphate adenylyltransferase (GLGC), EC 2.7.7.27
   ATP C10H12N5O13P3 + D-Glucose 1-phosphate + H+ => ADPglucose C16H23N5O15P2 + Diphosphate  (cytosol)

7. Glycogen synthase (ADPGlc) (GLCS1), EC 2.4.1.21
   ADPglucose C16H23N5O15P2 => Glycogen C6H10O5 + ADP C10H12N5O10P2 + H+  (cytosol)

8. Phosphoglycerate mutase (PGM), EC 5.4.2.1, 5.4.2.11, 5.4.2.12
   D-Glycerate 2-phosphate <=> 3-Phospho-D-glycerate  (cytosol)

9. Fructose 6-phosphate aldolase (F6PA), EC 4.1.2
   D-Fructose 6-phosphate <=> Glyceraldehyde 3-phosphate + Dihydroxyacetone  (cytosol)

10. Fructose-bisphosphate aldolase (FBA), EC 4.1.2.13
   D-Fructose 1,6-bisphosphate <=> Glyceraldehyde 3-phosphate + Dihydroxyacetone phosphate  (cytosol)

11. Triose-phosphate isomerase (TPI), EC 5.3.1.1
   Dihydroxyacetone phosphate <=> Glyceraldehyde 3-phosphate  (cytosol)

12. Glyceraldehyde-3-phosphate dehydrogenase (GAPD), EC 1.2.1.12, 1.2.1.59
   Glyceraldehyde 3-phosphate + NAD+ + Phosphate <=> H+ + 3-Phospho-D-glyceroyl phosphate + NADH  (cytosol)

13. Fructose-bisphosphatase (FBP), EC 3.1.3.11
   D-Fructose 1,6-bisphosphate + H2O => Phosphate + D-Fructose 6-phosphate  (cytosol)

14. Phosphofructokinase (PFK), EC 2.7.1.11
   ATP C10H12N5O13P3 + D-Fructose 6-phosphate => ADP C10H12N5O10P2 + H+ + D-Fructose 1,6-bisphosphate  (cytosol)